pyruvate fermentation to acetate II in an organism or community that the file does not name
Subsystem of GCA_002959915.1 (dienerlab/2026_strain_course), a genome-scale metabolic model of an organism or community that the file does not name. It holds 4 reactions and 4 genes.

- Pyruvate + NAD + CoA => CO2 + NADH + Acetyl-CoA in the cytosol. pyruvate:NAD+ 2-oxidoreductase (CoA-acetylating) (EC 1.2.1.104), encoded by PPDE01000003_1_255 or PPDE01000008_1_352.
- Phosphate + Acetyl-CoA <=> CoA + Acetylphosphate in the cytosol. acetyl-CoA:phosphate acetyltransferase (EC 2.3.1.8), encoded by PPDE01000009_1_52.
- ATP + Acetate <=> ADP + Acetylphosphate in the cytosol. ATP:acetate phosphotransferase (EC 2.7.2.1), encoded by PPDE01000008_1_647.
- ATP + Propionate <=> ADP + Propionyl phosphate in the cytosol. ATP:propanoate phosphotransferase (EC 2.7.2.15, 2.7.2.1), encoded by PPDE01000008_1_647.

Genes: PPDE01000003_1_255, PPDE01000008_1_352, PPDE01000009_1_52, PPDE01000008_1_647